One subsystem of The Consensus Genome-Scale Metabolic Model of Yeast (SchubertP/DeleteriousGenes), a genome-scale metabolic model of Saccharomyces cerevisiae S288C: 35 reactions and 26 genes.

- ethanol + hexanoyl-CoA ⇌ coenzyme A + 4 H+ + ethyl hexanoate in the mitochondrion. alcohol acyltransferase (hexanoyl-CoA) (EC 2.3.1.84), encoded by EHT1 or EEB1.
- ethanol + octanoyl-CoA ⇌ coenzyme A + ethyl octanoate in the mitochondrion. alcohol acyltransferase (octanoyl-CoA) (EC 2.3.1.84), encoded by EHT1 or EEB1.
- ethanol + butanoyl-CoA ⇌ coenzyme A + ethyl butanoate in the mitochondrion. alcohol acyltransferase (butyryl-CoA) (EC 2.3.1.84), encoded by EHT1 or EEB1.
- acetyl-CoA + hexanol ⇌ coenzyme A + hexyl acetate in the mitochondrion. alcohol acetyltransferase (hexanol) (EC 2.3.1.84), encoded by EAT1 or ATF2 or ATF1.
- ethanol + decanoyl-CoA ⇌ coenzyme A + ethyl decanoate in the mitochondrion. alcohol acyltransferase (decanoyl-CoA) (EC 2.3.1.84), encoded by EHT1 or EEB1.
- acetyl-CoA + ethanol → coenzyme A + ethyl acetate in the mitochondrion. mitochondrial ethanol O-acetyltransferase (EC 2.3.1.268), encoded by EAT1.
- 2-oxobutanoate + H+ → carbon dioxide + propanal in the cytoplasm. pyruvate decarboxylase (aldedyde-forming) (EC 4.1.1.1), encoded by PDC6 or PDC1 or PDC5.
- H+ + NADH + propanal → NAD + propanol in the cytoplasm. aldehyde dehydrogenase (1-propanol, NAD) (EC 1.1.1.-, 1.1.1.1, 1.1.1.284), encoded by ADH5 or SFA1 or ADH1.
- acetyl-CoA + propanol → coenzyme A + propyl acetate in the cytoplasm. alcohol acetyltransferase (propanol) (EC 2.3.1.84), encoded by EAT1 or ATF2 or ATF1.
- H+ + NADPH + propanal → NADP(+) + propanol in the cytoplasm. aldehyde dehydrogenase (1-propanol, NADP) (EC 1.1.1.-, 1.1.1.2), encoded by ADH7 or YPR1 or ADH6.
- H2O + NAD + propanal ⇌ H+ + NADH + propionate in the cytoplasm. aldehyde dehydrogenase (EC 1.2.1.5), encoded by ALD3 or ALD2 or ALD4.
- H+ + NADH + propanal → NAD + propanol in the mitochondrion. aldehyde dehydrogenase (1-propanol, NAD) (EC 1.1.1.1), encoded by ADH4 or ADH3.
- 4-methylthio-2-oxobutanoate + H+ ⇌ carbon dioxide + methional in the cytoplasm. 2-oxo acid decarboxylase (EC 4.1.1.1), encoded by ARO9.
- H+ + NADH + methional → NAD + methionol in the cytoplasm. aldehyde dehydrogenase (methionol, NAD) (EC 1.1.1.-, 1.1.1.1, 1.1.1.284), encoded by ADH5 or SFA1 or ADH1.
- acetyl-CoA + methionol → coenzyme A + methionyl acetate in the cytoplasm. alcohol acetyltransferase (methionol) (EC 2.3.1.84), encoded by EAT1 or ATF2 or ATF1.
- H+ + NADPH + methional → NADP(+) + methionol in the cytoplasm. aldehyde dehydrogenase (methionol, NADP) (EC 1.1.1.-, 1.1.1.2), encoded by ADH7 or YPR1 or ADH6.
- H+ + NADH + methional → NAD + methionol in the mitochondrion. aldehyde dehydrogenase (methionol, NAD) (EC 1.1.1.1), encoded by ADH4 or ADH3.
- 3-(4-hydroxyphenyl)pyruvate + H+ → carbon dioxide + (4-hydroxyphenyl)acetaldehyde in the cytoplasm. pyruvate decarboxylase (hydroxy-phenyl) (EC 4.1.1.1), encoded by PDC6 or PDC1 or PDC5.
- H+ + NADH + (4-hydroxyphenyl)acetaldehyde → NAD + tyrosol in the cytoplasm. aldehyde dehydrogenase (tyrosol, NAD) (EC 1.1.1.-, 1.1.1.1, 1.1.1.284), encoded by ADH5 or SFA1 or ADH1.
- acetyl-CoA + tyrosol → coenzyme A + tyrosyl acetate in the cytoplasm. alcohol acetyltransferase (tyrosol) (EC 2.3.1.84), encoded by EAT1 or ATF2 or ATF1.
- H+ + NADPH + (4-hydroxyphenyl)acetaldehyde → NADP(+) + tyrosol in the cytoplasm. aldehyde dehydrogenase (tyrosol, NADP) (EC 1.1.1.-, 1.1.1.2), encoded by ADH7 or YPR1 or ADH6.
- H+ + NADH + (4-hydroxyphenyl)acetaldehyde → NAD + tyrosol in the mitochondrion. aldehyde dehydrogenase (tyrosol, NAD) (EC 1.1.1.1), encoded by ADH4 or ADH3.
- ATP + coenzyme A + propionate ⇌ AMP + diphosphate + H+ + propionyl-CoA in the peroxisome. short-chain-fatty-acid-CoA ligase (propionate) (EC 6.2.1.3), encoded by FAA2 or FAA3 or FAA4 or FAA1.
- ethanol + propionyl-CoA ⇌ coenzyme A + ethyl propionate in the mitochondrion. alcohol acyltransferase (propionyl-CoA) (EC 2.3.1.84), encoded by EHT1 or EEB1.
- 2 H2O + diethyl succinate → 2 ethanol + 2 H+ + succinate in the cytoplasm. diethyl-succinate esterase, c (EC 3.1.-.-), encoded by IAH1.
- (S)-lactate + ethanol + H+ ⇌ H2O + ethyl (2S)-lactate in the cytoplasm. ethyl-(2S)-lactate esterase, c (EC 3.1.-.-), encoded by IAH1.
- (R)-lactate + ethanol + H+ ⇌ H2O + ethyl (2R)-lactate in the cytoplasm. ethyl-(2R)-lactate esterase, c (EC 3.1.-.-), encoded by IAH1.
- ethanol + H+ + Benzoate ⇌ H2O + ethyl benzoate in the cytoplasm. ethyl-benzoate esterase, c (EC 3.1.-.-), encoded by IAH1.
- ethanol + H+ + pyruvate ⇌ H2O + ethyl pyruvate in the cytoplasm. ethyl-pyruvate esterase, c (EC 3.1.-.-), encoded by IAH1.
- ethanol + H+ + isobutyrate ⇌ H2O + ethyl isobutyrate in the cytoplasm. ethyl-isobutyrate esterase, c (EC 3.1.-.-), encoded by IAH1.
- ethanol + H+ + 2-methylbutyrate ⇌ H2O + ethyl 2-methylbutyrate in the cytoplasm. ethyl-2-methylbutyrate esterase, c (EC 3.1.-.-), encoded by IAH1.
- H2O + monoethyl succinate → ethanol + H+ + succinate in the cytoplasm. monoethyl-succinate esterase, c (EC 3.1.-.-), encoded by IAH1.
- acetate + H+ + benzyl alcohol ⇌ H2O + benzyl acetate in the cytoplasm. benzyl-acetate esterase, c (EC 3.1.-.-), encoded by IAH1.
- H2O + isobutyraldehyde + NAD ⇌ 2 H+ + NADH + isobutyrate in the cytoplasm. isobutyraldehyde dehydrogenase, c (EC 1.2.1.3), encoded by ALD4 or ALD6.
- 2-methylbutanal + H2O + NAD ⇌ 2 H+ + NADH + 2-methylbutyrate in the cytoplasm. 2-methylbutanal dehydrogenase, c (EC 1.2.1.3), encoded by ALD4 or ALD6.

Subsystem: Fatty acid ester pathway